Pathway: Metabolic pathways - Shewanella sp. MTB7 (part 6 of 6)
KEGG pathway shem01100
Organism: Shewanella sp. MTB7 (Prokaryotes > Bacteria > other Gammaproteobacteria > Shewanella)
The steps and any description are KEGG's general ones. This genome's genes are matched to them by orthology.
Only part of this genome's gene assignments is listed here.

Further reactions
- NAD+ <=> NADP+. NADPH + NAD+ + H+ <=> NADP+ + NADH + H+ (R13176, EC 7.1.1.1). Catalysed by proton-translocating NAD(P)+ transhydrogenase subunit beta: pntB (HWQ47_15625).
- dGDP <=> dGTP. dGTP + Pyruvate <=> dGDP + Phosphoenolpyruvate (R01858, EC 2.7.1.40). Catalysed by pyruvate kinase: pyk.
- dGDP <=> dGMP. ATP + dGMP <=> ADP + dGDP (R02090, EC 2.7.4.8). Catalysed by guanylate kinase: gmk.
- dCDP <=> dCMP. ATP + dCMP <=> ADP + dCDP (R01665, EC 2.7.4.25). Catalysed by CMP/dCMP kinase: cmk.
- 4-Methyl-2-oxopentanoate <=> L-Leucine. L-Leucine + H2O + NAD+ <=> 4-Methyl-2-oxopentanoate + Ammonia + NADH + H+ (R01088, EC 1.4.1.9). Catalysed by leucine dehydrogenase: HWQ47_15080.
- Links Enzyme N6-(lipoyl)lysine + 4-Methyl-2-oxopentanoate and [Dihydrolipoyllysine-residue (2-methylpropanoyl)transferase] S-(3-methylbutanoyl)dihydrolipoyllysine. 4-Methyl-2-oxopentanoate + Enzyme N6-(lipoyl)lysine <=> [Dihydrolipoyllysine-residue (2-methylpropanoyl)transferase] S-(3-methylbutanoyl)dihydrolipoyllysine + CO2 (R01702, EC 1.2.4.4). Catalysed by 2-oxoisovalerate dehydrogenase E1 component subunit beta: HWQ47_12870; 2-oxoisovalerate dehydrogenase E1 component: HWQ47_06555.
- L-Alanine <=> Pyruvate. L-Alanine + NAD+ + H2O <=> Pyruvate + Ammonia + NADH + H+ (R00396, EC 1.4.1.1). Catalysed by alanine dehydrogenase: ald (HWQ47_13855).
- L-Alanine <=> D-Alanine (R00401, EC 5.1.1.1). Catalysed by alanine racemase: alr (HWQ47_23815).
- Formate <=> CO2. Formate + NAD+ <=> H+ + CO2 + NADH (R00519, EC 1.17.1.9). Catalysed by formate dehydrogenase iron-sulfur subunit: fdxH (HWQ47_22010), fdh3B (HWQ47_27115), fdh3B (HWQ47_27135); formate dehydrogenase subunit gamma: HWQ47_08345.
- L-Arginine <=> D-Arginine (R00567, EC 5.1.1.10). Catalysed by amino-acid racemase: alr.
- Indole <=> L-Tryptophan. L-Serine + Indole <=> L-Tryptophan + H2O (R00674, EC 4.2.1.20). Catalysed by tryptophan synthase alpha chain: trpA.
- Pyridoxal phosphate <=> Pyridoxamine phosphate. Pyridoxamine phosphate + H2O + Oxygen <=> Pyridoxal phosphate + Ammonia + Hydrogen peroxide (R00277, EC 1.4.3.5). Catalysed by pyridoxamine 5'-phosphate oxidase: pdxH.
- Pyridoxamine phosphate <=> Pyridoxamine. ATP + Pyridoxamine <=> ADP + Pyridoxamine phosphate (R02493, EC 2.7.1.35). Catalysed by pyridoxine kinase: pdxY.
- O-Phospho-L-serine <=> L-Cysteine. O-Phospho-L-serine + Hydrogen sulfide <=> L-Cysteine + Orthophosphate (R07274, EC 2.5.1.47). Catalysed by cysteine synthase: cysK.
- Thymine <=> Thymidine. Thymidine + Orthophosphate <=> Thymine + 2-Deoxy-D-ribose 1-phosphate (R01570, EC 2.4.2.4). Catalysed by thymidine phosphorylase: deoA (HWQ47_20220).
- dTTP <=> dTMP. dTTP + H2O <=> dTMP + Diphosphate (R11323, EC 3.6.1.9). Catalysed by nucleoside triphosphate diphosphatase: mazG.
- dTMP <=> Thymine. dTMP + H2O <=> Thymine + 2-Deoxy-D-ribose 1-phosphate (R12956, EC 3.2.2.10). Catalysed by pyrimidine/purine-5'-nucleotide nucleosidase: ppnN.
- Thymidine <=> dTMP. dTMP + H2O <=> Thymidine + Orthophosphate (R01569, EC 3.1.3.5, 3.1.3.89, 3.1.3.-). Catalysed by 5'/3'-nucleotidase: surE; 5'-deoxynucleotidase: yfbR; pyrimidine 5'-nucleotidase: yjjG; 5'-nucleotidase / UDP-sugar diphosphatase: ushA.
- 7,8-Diaminononanoate <=> 8-Amino-7-(carboxyamino)nonanoate. 7,8-Diaminononanoate + CO2 <=> 8-Amino-7-(carboxyamino)nonanoate (R12933, EC 6.3.3.3). Catalysed by dethiobiotin synthetase: bioD.
- 3-Hydroxypimeloyl-CoA <=> 3-Oxopimeloyl-CoA. 3-Hydroxypimeloyl-CoA + NAD+ <=> 3-Oxopimeloyl-CoA + NADH + H+ (R05305, EC 1.1.1.35). Catalysed by 3-hydroxyacyl-CoA dehydrogenase / enoyl-CoA hydratase / 3-hydroxybutyryl-CoA epimerase: fadJ; 3-hydroxyacyl-CoA dehydrogenase / enoyl-CoA hydratase / 3-hydroxybutyryl-CoA epimerase / enoyl-CoA isomerase: fadB.
- 3-Oxopimeloyl-CoA <=> Glutaryl-CoA. 3-Oxopimeloyl-CoA + CoA <=> Glutaryl-CoA + Acetyl-CoA (R05586, EC 2.3.1.16). Catalysed by acetyl-CoA acyltransferase: fadA, fadI.
- Biotin <=> Biotinyl-5'-AMP. ATP + Biotin <=> Diphosphate + Biotinyl-5'-AMP (R01074, EC 6.3.4.15). Catalysed by BirA family transcriptional regulator, biotin operon repressor / biotin---[acetyl-CoA-carboxylase] ligase: birA (HWQ47_26400).
- Biotinyl-5'-AMP <=> Holo-[carboxylase]. Biotinyl-5'-AMP + Apo-[carboxylase] <=> AMP + Holo-[carboxylase] (R05145, EC 6.3.4.15). Catalysed by BirA family transcriptional regulator, biotin operon repressor / biotin---[acetyl-CoA-carboxylase] ligase: birA.
- HCO3- <=> CO2. HCO3- + H+ <=> CO2 + H2O (R10092, EC 4.2.1.1). Catalysed by carbonic anhydrase: can (HWQ47_12420).
- Tetrahydrobiopterin <=> 4a-Hydroxytetrahydrobiopterin. L-Phenylalanine + Tetrahydrobiopterin + Oxygen <=> L-Tyrosine + 4a-Hydroxytetrahydrobiopterin (R07211, EC 1.14.16.1). Catalysed by phenylalanine-4-hydroxylase: phhA.
- 4a-Hydroxytetrahydrobiopterin <=> Dihydrobiopterin. 4a-Hydroxytetrahydrobiopterin <=> Dihydrobiopterin + H2O (R04734, EC 4.2.1.96). Catalysed by 4a-hydroxytetrahydrobiopterin dehydratase: HWQ47_09765.
- Tetrahydrobiopterin <=> 7,8-Dihydrobiopterin. Tetrahydrobiopterin + NADP+ <=> 7,8-Dihydrobiopterin + NADPH + H+ (R11765, EC 1.5.1.3). Catalysed by dihydrofolate reductase: folA.
- Reduced FMN <=> Dimethylbenzimidazole. Reduced FMN + Oxygen <=> Dimethylbenzimidazole + D-Erythrose 4-phosphate + H2O (R09083, EC 1.13.11.79). Catalysed by 5,6-dimethylbenzimidazole synthase: bluB (HWQ47_16125).
- Formaldehyde <=> S-(Hydroxymethyl)glutathione. Glutathione + Formaldehyde <=> S-(Hydroxymethyl)glutathione (R06982, EC 4.4.1.22). Catalysed by S-(hydroxymethyl)glutathione synthase: gfa (HWQ47_04745), gfa (HWQ47_24675).
- S-Formylglutathione <=> Formate. S-Formylglutathione + H2O <=> Formate + Glutathione (R00527, EC 3.1.2.12). Catalysed by S-formylglutathione hydrolase: fghA (HWQ47_24660).
- Trimethylamine <=> Trimethylamine N-oxide. Trimethylamine + 2 Ferricytochrome c + H2O <=> Trimethylamine N-oxide + 2 Ferrocytochrome c + 2 H+ (R02560, EC 1.7.2.3). Catalysed by trimethylamine-N-oxide reductase (cytochrome c): HWQ47_04290.
- Trimethylamine <=> Betaine. Acetyl phosphate + Trimethylamine + Thioredoxin disulfide + H2O <=> Betaine + Orthophosphate + Thioredoxin (R07228, EC 1.21.4.4). Catalysed by glycine/sarcosine/betaine reductase complex component A: HWQ47_27710; glycine/sarcosine/betaine reductase complex component C subunit alpha: HWQ47_27700; glycine/sarcosine/betaine reductase complex component C subunit beta: HWQ47_27705.
- Molybdoenzyme molybdenum cofactor <=> Guanylyl molybdenum cofactor. Molybdoenzyme molybdenum cofactor + GTP <=> Guanylyl molybdenum cofactor + Diphosphate (R11581, EC 2.7.7.77). Catalysed by molybdenum cofactor guanylyltransferase: mobA (HWQ47_01160).
- 5-Oxoproline <=> L-Glutamate. ATP + 5-Oxoproline + 2 H2O <=> ADP + Orthophosphate + L-Glutamate (R00251, EC 3.5.2.9). Catalysed by 5-oxoprolinase (ATP-hydrolysing) subunit A: pxpA (HWQ47_00050), pxpA (HWQ47_11035); 5-oxoprolinase (ATP-hydrolysing) subunit B: pxpB (HWQ47_00060).
- Propanoate <=> Propanoyl-CoA. ATP + Propanoate + CoA <=> AMP + Diphosphate + Propanoyl-CoA (R00925, EC 6.2.1.1, 6.2.1.17). Catalysed by acetyl-CoA synthetase: acs; propionyl-CoA synthetase: HWQ47_17995.
- Propanoate <=> Propanoyl-CoA. Acetyl-CoA + Propanoate <=> Acetate + Propanoyl-CoA (R00928, EC 2.8.3.1). Catalysed by propionate CoA-transferase: HWQ47_17195.
- Propanoate <=> Propanoyl phosphate. ATP + Propanoate <=> ADP + Propanoyl phosphate (R01353, EC 2.7.2.1). Catalysed by acetate kinase: ackA.
- myo-Inositol 4-phosphate <=> myo-Inositol. myo-Inositol 4-phosphate + H2O <=> myo-Inositol + Orthophosphate (R01186, EC 3.1.3.25). Catalysed by myo-inositol-1(or 4)-monophosphatase: suhB.
- 3,4-Dihydroxymandelaldehyde <=> 3,4-Dihydroxyphenylethyleneglycol. 3,4-Dihydroxyphenylethyleneglycol + NAD+ <=> 3,4-Dihydroxymandelaldehyde + NADH + H+ (R04880, EC 1.1.1.1). Catalysed by acetaldehyde dehydrogenase / alcohol dehydrogenase: adhE.
- L-Glutamate 5-semialdehyde <=> L-Glutamate. L-Glutamate 5-semialdehyde + NAD+ + H2O <=> L-Glutamate + NADH + H+ (R00245, EC 1.2.1.88). Catalysed by RHH-type transcriptional regulator, proline utilization regulon repressor / proline dehydrogenase / delta 1-pyrroline-5-carboxylate dehydrogenase: putA.
- 3'-Phosphoadenylyl sulfate <=> Adenylyl sulfate. 3'-Phosphoadenylyl sulfate + H2O <=> Adenylyl sulfate + Orthophosphate (R00508, EC 3.1.3.7). Catalysed by 3'(2'), 5'-bisphosphate nucleotidase: cysQ (HWQ47_26730).
- sn-Glycerol 3-phosphate <=> Glycerone phosphate. sn-Glycerol 3-phosphate + NAD+ <=> Glycerone phosphate + NADH + H+ (R00842, EC 1.1.1.94). Catalysed by glycerol-3-phosphate dehydrogenase (NAD(P)+): gpsA (HWQ47_27495).
- sn-Glycerol 3-phosphate <=> Glycerone phosphate. sn-Glycerol 3-phosphate + NADP+ <=> Glycerone phosphate + NADPH + H+ (R00844, EC 1.1.1.94). Catalysed by glycerol-3-phosphate dehydrogenase (NAD(P)+): gpsA.
- sn-Glycerol 3-phosphate <=> Glycerol. ATP + Glycerol <=> ADP + sn-Glycerol 3-phosphate (R00847, EC 2.7.1.30). Catalysed by glycerol kinase: glpK (HWQ47_02250).
- sn-Glycerol 3-phosphate <=> 1-Acyl-sn-glycerol 3-phosphate. Acyl phosphate + sn-Glycerol 3-phosphate <=> 1-Acyl-sn-glycerol 3-phosphate + Orthophosphate (R12241, EC 2.3.1.275). Catalysed by acyl phosphate:glycerol-3-phosphate acyltransferase: plsY (HWQ47_07090).
- N-Acetyl-D-glucosamine 6-phosphate <=> D-Glucosamine 6-phosphate. N-Acetyl-D-glucosamine 6-phosphate + H2O <=> D-Glucosamine 6-phosphate + Acetate (R02059, EC 3.5.1.25). Catalysed by N-acetylglucosamine-6-phosphate deacetylase: nagA (HWQ47_01390), nagA (HWQ47_07855).
- CDP-diacylglycerol <=> Phosphatidylglycerophosphate. CDP-diacylglycerol + sn-Glycerol 3-phosphate <=> CMP + Phosphatidylglycerophosphate (R01801, EC 2.7.8.5). Catalysed by CDP-diacylglycerol---glycerol-3-phosphate 3-phosphatidyltransferase: pgsA (HWQ47_12225).
- Cardiolipin <=> Phosphatidylglycerol. 2 Phosphatidylglycerol <=> Cardiolipin + Glycerol (R07390, EC 2.7.8.-). Catalysed by cardiolipin synthase A/B: cls (HWQ47_12895).
- D-Glucose 6-phosphate <=> D-Fructose 6-phosphate (R00771, EC 5.3.1.9). Catalysed by glucose-6-phosphate isomerase: pgi.
- Glutathione <=> Cys-Gly. Glutathione + H2O <=> Cys-Gly + L-Glutamate (R00494, EC 3.4.19.13). Catalysed by gamma-glutamyltranspeptidase / glutathione hydrolase: ggt (HWQ47_10785).
- Cys-Gly <=> Glycine + L-Cysteine. Cys-Gly + H2O <=> L-Cysteine + Glycine (R00899, EC 3.4.11.23, 3.4.13.-). Catalysed by dipeptidase D: HWQ47_20470; PepB aminopeptidase: pepB (HWQ47_22200).
- Glutathione <=> (5-L-Glutamyl)-L-amino acid. Glutathione + L-Amino acid <=> Cys-Gly + (5-L-Glutamyl)-L-amino acid (R01262, EC 2.3.2.2). Catalysed by gamma-glutamyltranspeptidase / glutathione hydrolase: ggt.
- R-S-Glutathione <=> R-S-Cysteinylglycine. R-S-Glutathione + H2O <=> R-S-Cysteinylglycine + L-Glutamate (R03916, EC 2.3.2.2). Catalysed by gamma-glutamyltranspeptidase / glutathione hydrolase: ggt.
- R-S-Cysteinylglycine <=> S-Substituted L-cysteine. R-S-Cysteinylglycine + H2O <=> S-Substituted L-cysteine + Glycine (R04951, EC 3.4.11.23, 3.4.13.-). Catalysed by dipeptidase D: HWQ47_20470; PepB aminopeptidase: pepB.
- Glutathione disulfide <=> Glutathione. 2 Glutathione + NADP+ <=> Glutathione disulfide + NADPH + H+ (R00115, EC 1.8.1.7). Catalysed by glutathione reductase (NADPH): gorA (HWQ47_01310).
- Glutathione disulfide <=> Glutathione. Hydrogen peroxide + 2 Glutathione <=> Glutathione disulfide + 2 H2O (R00274, EC 1.11.1.9). Catalysed by glutathione peroxidase: HWQ47_19835.
- L-Fucono-1,5-lactone <=> L-Fuconate. L-Fucono-1,5-lactone + H2O <=> L-Fuconate (R10689, EC 3.1.1.120). Catalysed by L-fucono-1,5-lactonase: HWQ47_13730.
- L-Asparagine <=> L-Aspartate. L-Asparagine + H2O <=> L-Aspartate + Ammonia (R00485, EC 3.5.1.1). Catalysed by L-asparaginase: ansA (HWQ47_12935).
- ITP <=> IDP. ITP + H2O <=> IDP + Orthophosphate (R00719, EC 3.6.1.73). Catalysed by inosine/xanthosine triphosphatase: yjjX (HWQ47_21575).
- ITP <=> IMP. ITP + H2O <=> IMP + Diphosphate (R00720, EC 3.6.1.66). Catalysed by XTP/dITP diphosphohydrolase: rdgB; nucleoside triphosphate diphosphatase: mazG.
- ITP <=> IDP. ATP + IDP <=> ADP + ITP (R00722, EC 2.7.4.6). Catalysed by nucleoside-diphosphate kinase: ndk.
- Ethanol <=> Acetaldehyde. Ethanol + NAD+ <=> Acetaldehyde + NADH + H+ (R00754, EC 1.1.1.1). Catalysed by acetaldehyde dehydrogenase / alcohol dehydrogenase: adhE.
- D-Ribose <=> D-Ribose 5-phosphate. ATP + D-Ribose <=> ADP + D-Ribose 5-phosphate (R01051, EC 2.7.1.15). Catalysed by ribokinase: rbsK (HWQ47_04710).
- ADP-ribose <=> D-Ribose 5-phosphate. ADP-ribose + H2O <=> AMP + D-Ribose 5-phosphate (R01054, EC 3.6.1.13, 3.6.1.-). Catalysed by ADP-ribose diphosphatase: nudF (HWQ47_23700); ADP compounds hydrolase: nudE (HWQ47_26735).
- Butanal <=> Butanoyl-CoA. Butanal + CoA + NAD+ <=> Butanoyl-CoA + NADH + H+ (R01172, EC 1.2.1.10). Catalysed by acetaldehyde dehydrogenase / alcohol dehydrogenase: adhE.
- Cob(I)alamin <=> Cobamide coenzyme. ATP + Cob(I)alamin <=> Triphosphate + Cobamide coenzyme (R01492, EC 2.5.1.17). Catalysed by cob(I)alamin adenosyltransferase: cobO.
- Deoxycytidine <=> dCMP. dCMP + H2O <=> Deoxycytidine + Orthophosphate (R01664, EC 3.1.3.5, 3.1.3.89, 3.1.3.-). Catalysed by 5'/3'-nucleotidase: surE; 5'-deoxynucleotidase: yfbR; pyrimidine 5'-nucleotidase: yjjG; 5'-nucleotidase / UDP-sugar diphosphatase: ushA.
- Pyridoxal <=> Pyridoxamine. Pyridoxamine + H2O + Oxygen <=> Pyridoxal + Ammonia + Hydrogen peroxide (R01710, EC 1.4.3.5). Catalysed by pyridoxamine 5'-phosphate oxidase: pdxH.
- Pyridoxal <=> Pyridoxine. Pyridoxine + Oxygen <=> Pyridoxal + Hydrogen peroxide (R01711, EC 1.4.3.5). Catalysed by pyridoxamine 5'-phosphate oxidase: pdxH.
- (R)-S-Lactoylglutathione <=> (R)-Lactate. (R)-S-Lactoylglutathione + H2O <=> Glutathione + (R)-Lactate (R01736, EC 3.1.2.6). Catalysed by hydroxyacylglutathione hydrolase: HWQ47_10320.
- O-Acetyl-L-homoserine <=> L-Homoserine. Acetyl-CoA + L-Homoserine <=> CoA + O-Acetyl-L-homoserine (R01776, EC 2.3.1.31). Catalysed by homoserine O-succinyltransferase/O-acetyltransferase: metA.
- O-Acetyl-L-homoserine <=> L-Homocysteine. O-Acetyl-L-homoserine + Thiosulfate + Thioredoxin + H+ <=> L-Homocysteine + Sulfite + Thioredoxin disulfide + Acetate (R02026). Catalysed by cystathionine gamma-synthase: metB.
- Mannitol <=> D-Mannitol 1-phosphate. D-Mannitol 1-phosphate + H2O <=> Mannitol + Orthophosphate (R02167, EC 3.1.3.22). Catalysed by mannitol-1-/sugar-/sorbitol-6-/2-deoxyglucose-6-phosphatase: hxpB (HWQ47_25210).
- Nicotinamide-beta-riboside <=> Nicotinamide. Nicotinamide-beta-riboside + Orthophosphate <=> Nicotinamide + alpha-D-Ribose 1-phosphate (R02294, EC 2.4.2.1). Catalysed by purine-nucleoside phosphorylase: deoD.
- Nicotinamide-beta-riboside <=> Nicotinamide D-ribonucleotide. Nicotinamide D-ribonucleotide + H2O <=> Nicotinamide-beta-riboside + Orthophosphate (R02323, EC 3.1.3.5). Catalysed by 5'/3'-nucleotidase: surE; 5'-nucleotidase / UDP-sugar diphosphatase: ushA.
- Nicotinamide D-ribonucleotide <=> NAD+. NAD+ + H2O <=> AMP + Nicotinamide D-ribonucleotide (R00103, EC 3.6.1.9). Catalysed by nucleoside triphosphate diphosphatase: mazG.
- Nicotinamide D-ribonucleotide <=> NAD+. ATP + Nicotinamide D-ribonucleotide <=> Diphosphate + NAD+ (R00137, EC 2.7.7.18). Catalysed by nicotinate-nucleotide adenylyltransferase: nadD.
- Deoxycytidine <=> Deoxyuridine. Deoxycytidine + H2O <=> Deoxyuridine + Ammonia (R02485, EC 3.5.4.5). Catalysed by cytidine deaminase: cdd.
- Deoxyuridine <=> dUMP. dUMP + H2O <=> Deoxyuridine + Orthophosphate (R02102, EC 3.1.3.5, 3.1.3.89, 3.1.3.-). Catalysed by 5'/3'-nucleotidase: surE; 5'-deoxynucleotidase: yfbR; pyrimidine 5'-nucleotidase: yjjG; 5'-nucleotidase / UDP-sugar diphosphatase: ushA.
- Deoxyuridine <=> Uracil. Deoxyuridine + Orthophosphate <=> Uracil + 2-Deoxy-D-ribose 1-phosphate (R02484, EC 2.4.2.3, 2.4.2.4, 2.4.2.1). Catalysed by uridine phosphorylase: udp; thymidine phosphorylase: deoA; purine-nucleoside phosphorylase: deoD.
- beta-D-Fructose 6-phosphate <=> alpha-D-Glucose 6-phosphate. alpha-D-Glucose 6-phosphate <=> beta-D-Fructose 6-phosphate (R02740, EC 5.3.1.9). Catalysed by glucose-6-phosphate isomerase: pgi.
- 2-Deoxy-D-ribose 5-phosphate <=> D-Glyceraldehyde 3-phosphate. 2-Deoxy-D-ribose 5-phosphate <=> D-Glyceraldehyde 3-phosphate + Acetaldehyde (R01066, EC 4.1.2.4). Catalysed by deoxyribose-phosphate aldolase: deoC (HWQ47_20225).
- 2-Deoxy-D-ribose 5-phosphate <=> Deoxyribose. 2-Deoxy-D-ribose 5-phosphate + ADP <=> Deoxyribose + ATP (R02750, EC 2.7.1.15). Catalysed by ribokinase: rbsK.
- 3-Oxoacyl-[acyl-carrier protein] <=> (3R)-3-Hydroxyacyl-[acyl-carrier protein]. (3R)-3-Hydroxyacyl-[acyl-carrier protein] + NADP+ <=> 3-Oxoacyl-[acyl-carrier protein] + NADPH + H+ (R02767, EC 1.1.1.100). Catalysed by 3-oxoacyl-[acyl-carrier protein] reductase: HWQ47_01740.
- (3R)-3-Hydroxyacyl-[acyl-carrier protein] <=> trans-2,3-Dehydroacyl-[acyl-carrier protein]. (3R)-3-Hydroxyacyl-[acyl-carrier protein] <=> trans-2,3-Dehydroacyl-[acyl-carrier protein] + H2O (R10208, EC 4.2.1.59). Catalysed by 3-hydroxyacyl-[acyl-carrier protein] dehydratase / trans-2-decenoyl-[acyl-carrier protein] isomerase: fabA; 3-hydroxyacyl-[acyl-carrier-protein] dehydratase: fabZ.
- UDP-N-acetylmuramoyl-L-alanine <=> UDP-N-acetylmuramoyl-L-alanyl-D-glutamate. ATP + UDP-N-acetylmuramoyl-L-alanine + D-Glutamate <=> ADP + Orthophosphate + UDP-N-acetylmuramoyl-L-alanyl-D-glutamate (R02783, EC 6.3.2.9). Catalysed by UDP-N-acetylmuramoylalanine--D-glutamate ligase: murD (HWQ47_02295).
- UDPMurNAc(oyl-L-Ala-D-gamma-Glu-L-Lys-D-Ala-D-Ala) <=> MurAc(oyl-L-Ala-D-gamma-Glu-L-Lys-D-Ala-D-Ala)-diphospho-undecaprenol. UDPMurNAc(oyl-L-Ala-D-gamma-Glu-L-Lys-D-Ala-D-Ala) + di-trans,poly-cis-Undecaprenyl phosphate <=> UMP + MurAc(oyl-L-Ala-D-gamma-Glu-L-Lys-D-Ala-D-Ala)-diphospho-undecaprenol (R05629, EC 2.7.8.13). Catalysed by phospho-N-acetylmuramoyl-pentapeptide-transferase: mraY.
- MurAc(oyl-L-Ala-D-gamma-Glu-L-Lys-D-Ala-D-Ala)-diphospho-undecaprenol <=> Undecaprenyl-diphospho-N-acetylmuramoyl-(N-acetylglucosamine)-L-alanyl-gamma-D-glutamyl-L-lysyl-D-alanyl-D-alanine. MurAc(oyl-L-Ala-D-gamma-Glu-L-Lys-D-Ala-D-Ala)-diphospho-undecaprenol + UDP-N-acetyl-alpha-D-glucosamine <=> Undecaprenyl-diphospho-N-acetylmuramoyl-(N-acetylglucosamine)-L-alanyl-gamma-D-glutamyl-L-lysyl-D-alanyl-D-alanine + UDP (R05662, EC 2.4.1.227). Catalysed by UDP-N-acetylglucosamine--N-acetylmuramyl-(pentapeptide) pyrophosphoryl-undecaprenol N-acetylglucosamine transferase: murG.
- XTP <=> Xanthosine 5'-phosphate. XTP + H2O <=> Xanthosine 5'-phosphate + Diphosphate (R02720, EC 3.6.1.66). Catalysed by XTP/dITP diphosphohydrolase: rdgB.
- Pantetheine <=> Pantetheine 4'-phosphate. ATP + Pantetheine <=> ADP + Pantetheine 4'-phosphate (R02971, EC 2.7.1.33). Catalysed by type I pantothenate kinase: coaA.
- UDP-N-acetylmuramoyl-L-alanine <=> UDP-N-acetylmuramate. ATP + UDP-N-acetylmuramate + L-Alanine <=> ADP + Orthophosphate + UDP-N-acetylmuramoyl-L-alanine (R03193, EC 6.3.2.8). Catalysed by UDP-N-acetylmuramate--alanine ligase: murC (HWQ47_02310).
- O-Acetyl-L-homoserine <=> L-Cystathionine. O-Acetyl-L-homoserine + L-Cysteine <=> L-Cystathionine + Acetate (R03217, EC 2.5.1.48). Catalysed by cystathionine gamma-synthase: metB.
- 2',3'-Cyclic AMP <=> 3'-AMP. 2',3'-Cyclic AMP + H2O <=> 3'-AMP (R03537, EC 3.1.4.16). Catalysed by 2',3'-cyclic-nucleotide 2'-phosphodiesterase / 3'-nucleotidase: HWQ47_10770.
- 3'-AMP <=> Adenosine. 3'-AMP + H2O <=> Adenosine + Orthophosphate (R01562, EC 3.1.3.6). Catalysed by 2',3'-cyclic-nucleotide 2'-phosphodiesterase / 3'-nucleotidase: HWQ47_10770; 5'/3'-nucleotidase: surE.
- 2',3'-Cyclic UMP <=> 3'-UMP. 2',3'-Cyclic UMP + H2O <=> 3'-UMP (R03538, EC 3.1.4.16). Catalysed by 2',3'-cyclic-nucleotide 2'-phosphodiesterase / 3'-nucleotidase: HWQ47_10770.
- 3'-UMP <=> Uridine. 3'-UMP + H2O <=> Uridine + Orthophosphate (R01877, EC 3.1.3.6). Catalysed by 2',3'-cyclic-nucleotide 2'-phosphodiesterase / 3'-nucleotidase: HWQ47_10770; 5'/3'-nucleotidase: surE.
- Carbamate <=> Carbamoyl phosphate. ATP + Carbamate <=> ADP + Carbamoyl phosphate (R01395, EC 2.7.2.2, 6.3.5.5). Catalysed by carbamate kinase: arcC; carbamoyl-phosphate synthase large subunit: carB; carbamoyl-phosphate synthase small subunit: carA.
- L-Selenocysteine <=> L-Alanine + Hydrogen selenide. L-Selenocysteine + Reduced acceptor <=> Hydrogen selenide + L-Alanine + Acceptor (R03599, EC 4.4.1.16). Catalysed by cysteine desulfurase / selenocysteine lyase: HWQ47_21590.
- Hydrogen selenide <=> Selenophosphoric acid. ATP + Hydrogen selenide + H2O <=> AMP + Selenophosphoric acid + Orthophosphate (R03595, EC 2.7.9.3). Catalysed by selenide, water dikinase: selD (HWQ47_26460), selD (HWQ47_27695).
- Selenophosphoric acid <=> L-Selenocysteinyl-tRNA(Sec). L-Seryl-tRNA(Sec) + Selenophosphoric acid <=> L-Selenocysteinyl-tRNA(Sec) + Orthophosphate (R08219, EC 2.9.1.1). Catalysed by L-seryl-tRNA(Ser) seleniumtransferase: selA (HWQ47_21995), selA (HWQ47_27670).
- Glutaminyl-tRNA <=> L-Glutamine. ATP + L-Glutamine + tRNA(Gln) <=> AMP + Diphosphate + Glutaminyl-tRNA (R03652, EC 6.1.1.18). Catalysed by glutaminyl-tRNA synthetase: glnS (HWQ47_17430).
- 2',3'-Cyclic CMP <=> 3'-CMP. 2',3'-Cyclic CMP + H2O <=> 3'-CMP (R03929, EC 3.1.4.16). Catalysed by 2',3'-cyclic-nucleotide 2'-phosphodiesterase / 3'-nucleotidase: HWQ47_10770.
- 3'-CMP <=> Cytidine. 3'-CMP + H2O <=> Cytidine + Orthophosphate (R02370, EC 3.1.3.6). Catalysed by 2',3'-cyclic-nucleotide 2'-phosphodiesterase / 3'-nucleotidase: HWQ47_10770; 5'/3'-nucleotidase: surE.
- 3-Hydroxyisovaleryl-CoA <=> 3-Methylcrotonyl-CoA. 3-Hydroxyisovaleryl-CoA <=> 3-Methylcrotonyl-CoA + H2O (R04137, EC 4.2.1.17). Catalysed by 3-hydroxyacyl-CoA dehydrogenase / enoyl-CoA hydratase / 3-hydroxybutyryl-CoA epimerase: fadJ; 3-hydroxyacyl-CoA dehydrogenase / enoyl-CoA hydratase / 3-hydroxybutyryl-CoA epimerase / enoyl-CoA isomerase: fadB.
- (2S,3S)-3-Hydroxy-2-methylbutanoyl-CoA <=> 2-Methylacetoacetyl-CoA. (2S,3S)-3-Hydroxy-2-methylbutanoyl-CoA + NAD+ <=> 2-Methylacetoacetyl-CoA + NADH + H+ (R04203, EC 1.1.1.35). Catalysed by 3-hydroxyacyl-CoA dehydrogenase / enoyl-CoA hydratase / 3-hydroxybutyryl-CoA epimerase: fadJ; 3-hydroxyacyl-CoA dehydrogenase / enoyl-CoA hydratase / 3-hydroxybutyryl-CoA epimerase / enoyl-CoA isomerase: fadB.
- (2S,3S)-3-Hydroxy-2-methylbutanoyl-CoA <=> 2-Methylbut-2-enoyl-CoA. (2S,3S)-3-Hydroxy-2-methylbutanoyl-CoA <=> 2-Methylbut-2-enoyl-CoA + H2O (R04204, EC 4.2.1.17). Catalysed by 3-hydroxyacyl-CoA dehydrogenase / enoyl-CoA hydratase / 3-hydroxybutyryl-CoA epimerase: fadJ; 3-hydroxyacyl-CoA dehydrogenase / enoyl-CoA hydratase / 3-hydroxybutyryl-CoA epimerase / enoyl-CoA isomerase: fadB.
- L-Selenocysteine <=> L-Selenocystathionine. O-Phosphorylhomoserine + L-Selenocysteine <=> L-Selenocystathionine + Orthophosphate (R04944, EC 2.5.1.48). Catalysed by cystathionine gamma-synthase: metB.
- Selenohomocysteine <=> L-Selenomethionine. Selenohomocysteine + 5-Methyltetrahydropteroyltri-L-glutamate <=> L-Selenomethionine + Tetrahydropteroyltri-L-glutamate (R09365, EC 2.1.1.13, 2.1.1.14). Catalysed by 5-methyltetrahydrofolate--homocysteine methyltransferase: metH; 5-methyltetrahydropteroyltriglutamate--homocysteine methyltransferase: metE.
- L-Selenomethionine <=> Selenomethionyl-tRNA(Met). ATP + L-Selenomethionine + tRNA(Met) <=> AMP + Diphosphate + Selenomethionyl-tRNA(Met) (R04773, EC 6.1.1.10). Catalysed by methionyl-tRNA synthetase: metG (HWQ47_11075).
- L-Selenocysteine <=> L-Selenocystathionine. O-Succinyl-L-homoserine + L-Selenocysteine <=> L-Selenocystathionine + Succinate (R04946, EC 2.5.1.48). Catalysed by cystathionine gamma-synthase: metB.
- 2',3'-Cyclic GMP <=> Guanosine 3'-phosphate. 2',3'-Cyclic GMP + H2O <=> Guanosine 3'-phosphate (R05135, EC 3.1.4.16). Catalysed by 2',3'-cyclic-nucleotide 2'-phosphodiesterase / 3'-nucleotidase: HWQ47_10770.
- Guanosine 3'-phosphate <=> Guanosine. Guanosine 3'-phosphate + H2O <=> Guanosine + Orthophosphate (R02148, EC 3.1.3.6). Catalysed by 2',3'-cyclic-nucleotide 2'-phosphodiesterase / 3'-nucleotidase: HWQ47_10770; 5'/3'-nucleotidase: surE.
- trans-3-Chloroallyl aldehyde <=> trans-3-Chloro-2-propene-1-ol. trans-3-Chloro-2-propene-1-ol + NAD+ <=> trans-3-Chloroallyl aldehyde + NADH + H+ (R05233, EC 1.1.1.1). Catalysed by acetaldehyde dehydrogenase / alcohol dehydrogenase: adhE.
- cis-3-Chloroallyl aldehyde <=> cis-3-Chloro-2-propene-1-ol. cis-3-Chloro-2-propene-1-ol + NAD+ <=> cis-3-Chloroallyl aldehyde + NADH + H+ (R05234, EC 1.1.1.1). Catalysed by acetaldehyde dehydrogenase / alcohol dehydrogenase: adhE.
- Reduced riboflavin <=> Riboflavin. Reduced riboflavin + NADP+ <=> Riboflavin + NADPH + H+ (R05707, EC 1.5.1.41). Catalysed by NAD(P)H-flavin reductase: fre.
- L-Allothreonine <=> Glycine. L-Allothreonine <=> Glycine + Acetaldehyde (R06171, EC 4.1.2.48). Catalysed by threonine aldolase: ltaE.
- Reduced riboflavin <=> Riboflavin. Reduced riboflavin + NAD+ <=> Riboflavin + NADH + H+ (R09750, EC 1.5.1.41). Catalysed by NAD(P)H-flavin reductase: fre.
- (S)-2-Aminobutanoate <=> 2-Oxobutanoate. (S)-2-Aminobutanoate + 2-Oxoglutarate <=> 2-Oxobutanoate + L-Glutamate (R10991, EC 2.6.1.42). Catalysed by branched-chain amino acid aminotransferase: HWQ47_02785.
- (S)-2-Aminobutanoate <=> gamma-L-Glutamyl-L-2-aminobutyrate. ATP + L-Glutamate + (S)-2-Aminobutanoate <=> ADP + Orthophosphate + gamma-L-Glutamyl-L-2-aminobutyrate (R10993, EC 6.3.2.2). Catalysed by glutamate---cysteine ligase: gshA.
- H. pylori KDO2-lipid IVA <=> Stearoyl-KDO2-lipid IVA. Octadecanoyl-[acyl-carrier protein] + H. pylori KDO2-lipid IVA <=> Stearoyl-KDO2-lipid IVA + Acyl-carrier protein (R12193, EC 2.3.1.-). Catalysed by Kdo2-lipid IVA lauroyltransferase/acyltransferase: lpxL.
- Acyl-[acyl-carrier protein] <=> Acyl phosphate. Acyl-[acyl-carrier protein] + Orthophosphate <=> Acyl phosphate + Acyl-carrier protein (R12240, EC 2.3.1.274). Catalysed by phosphate acyltransferase: plsX (HWQ47_11195).
- Acyl-[acyl-carrier protein] + Malonyl-[acyl-carrier protein] <=> 3-Oxoacyl-[acyl-carrier protein] + CO2 + Acyl-carrier protein (R02768, EC 2.3.1.179). Catalysed by 3-oxoacyl-[acyl-carrier-protein] synthase II: HWQ47_01735.

Other genes on the map
- ccoN (HWQ47_13445): cytochrome c oxidase cbb3-type subunit I [K00404; EC 7.1.1.9]
- ccoO (HWQ47_13440): cytochrome c oxidase cbb3-type subunit II [K00405]
- ccoP (HWQ47_13430): cytochrome c oxidase cbb3-type subunit III [K00406]
- HWQ47_13435: cbb3-type cytochrome c oxidase subunit 3 [K00407]
- petA (HWQ47_23365): ubiquinol-cytochrome c reductase iron-sulfur subunit [K00411; EC 7.1.1.8]
- cydX (HWQ47_08945): cytochrome bd-I ubiquinol oxidase subunit X [K00424; EC 7.1.1.7]
- atpB (HWQ47_27790): F-type H+-transporting ATPase subunit a [K02108]
- atpF (HWQ47_27780): F-type H+-transporting ATPase subunit b [K02109]
- atpE (HWQ47_27785): F-type H+-transporting ATPase subunit c [K02110]
- atpA (HWQ47_27770): F-type H+/Na+-transporting ATPase subunit alpha [K02111; EC 7.1.2.2, 7.2.2.1]
- atpD (HWQ47_27760): F-type H+/Na+-transporting ATPase subunit beta [K02112; EC 7.1.2.2, 7.2.2.1]
- atpH (HWQ47_27775): F-type H+-transporting ATPase subunit delta [K02113]
- atpC (HWQ47_27755): F-type H+-transporting ATPase subunit epsilon [K02114]
- atpG (HWQ47_27765): F-type H+-transporting ATPase subunit gamma [K02115]
- ctaD (HWQ47_01530): cytochrome c oxidase subunit I [K02274; EC 7.1.1.9]
- coxB (HWQ47_01535): cytochrome c oxidase subunit II [K02275; EC 7.1.1.9]
- HWQ47_01520: cytochrome c oxidase subunit 3 [K02276; EC 7.1.1.9]
- mrcB (HWQ47_22180): penicillin-binding protein 1B [K05365; EC 2.4.99.28, 3.4.16.4]
- mrdA (HWQ47_20915): penicillin-binding protein 2 [K05515; EC 3.4.16.4]

Modules complete in this genome
- Valine/isoleucine biosynthesis, pyruvate => valine / 2-oxobutanoate => isoleucine (M00019)
- Serine biosynthesis, glycerate-3P => serine (M00020)
- Cysteine biosynthesis, serine => cysteine (M00021)
- Shikimate pathway, phosphoenolpyruvate + erythrose-4P => chorismate (M00022)
- Tryptophan biosynthesis, chorismate => tryptophan (M00023)
- Phenylalanine biosynthesis, chorismate => phenylpyruvate => phenylalanine (M00024)
- Tyrosine biosynthesis, chorismate => HPP => tyrosine (M00025)
- Riboflavin biosynthesis, plants and bacteria, GTP => riboflavin/FMN/FAD (M00125)
- Tetrahydrofolate biosynthesis, GTP => THF (M00126)
- Histidine biosynthesis, PRPP => histidine (M00026)
- Ornithine biosynthesis, glutamate => ornithine (M00028)
- Thiamine biosynthesis, prokaryotes, AIR (+ DXP/tyrosine) => TMP/TPP (M00127)
- Adenine ribonucleotide biosynthesis, IMP => ADP,ATP (M00049)
- Guanine ribonucleotide biosynthesis, IMP => GDP,GTP (M00050)
- De novo pyrimidine biosynthesis, glutamine (+ PRPP) => UMP (M00051)
- Cytochrome c oxidase, cbb3-type (M00156)
- Deoxyribonucleotide biosynthesis, ADP/GDP/CDP/UDP => dATP/dGTP/dCTP/dUTP (M00053)
- Leucine degradation, leucine => acetoacetate + acetyl-CoA (M00036)
- KDO2-lipid A biosynthesis, Raetz pathway, LpxL-LpxM type (M00060)
- CMP-KDO biosynthesis, ribulose-5P => CMP-KDO (M00063)
- Histidine degradation, histidine => N-formiminoglutamate => glutamate (M00045)
- NADH:quinone oxidoreductase, prokaryotes (M00144)
- Succinate dehydrogenase, prokaryotes (M00149)
- Citrate cycle, first carbon oxidation, oxaloacetate => 2-oxoglutarate (M00010)
- Citrate cycle, second carbon oxidation, 2-oxoglutarate => oxaloacetate (M00011)
- Glyoxylate cycle (M00012)
- Glycolysis, core module involving three-carbon compounds (M00002)
- Gluconeogenesis, oxaloacetate => fructose-6P (M00003)
- Pentose phosphate pathway (Pentose phosphate cycle) (M00004)
- Pentose phosphate pathway, oxidative phase, glucose-6P => ribulose-5P (M00006)
- NAD biosynthesis, aspartate => quinolinate => NAD (M00115)
- Menaquinone biosynthesis, chorismate (+ polyprenyl-PP) => menaquinol (M00116)
- Ubiquinone biosynthesis, prokaryotes, chorismate (+ polyprenyl-PP) => ubiquinol (M00117)
- Pentose phosphate pathway, non-oxidative phase, fructose-6P => ribose-5P (M00007)
- Entner-Doudoroff pathway, glucose-6P => glyceraldehyde-3P + pyruvate (M00008)
- Proline biosynthesis, glutamate => proline (M00015)
- Lysine biosynthesis, succinyl-DAP pathway, aspartate => lysine (M00016)
- Coenzyme A biosynthesis, pantothenate => CoA (M00120)
- Heme biosynthesis, plants and bacteria, glutamate => heme (M00121)
- Cobalamin biosynthesis, cobyrinate a,c-diamide => cobalamin (M00122)
- Biotin biosynthesis, pimeloyl-ACP/CoA => biotin (M00123)
- Pyridoxal phosphate biosynthesis, erythrose-4P => pyridoxal-P (M00124)
- Assimilatory sulfate reduction, sulfate => H2S (M00176)
- Cytochrome bc1 complex respiratory unit (M00151)
- Cytochrome c oxidase, prokaryotes (M00155)
- Betaine biosynthesis, choline => betaine (M00555)
- Glycine cleavage system (M00621)
- Galactose degradation, Leloir pathway, galactose => alpha-D-glucose-1P (M00632)
- UDP-Gal biosynthesis, Gal => UDP-Gal (M00554)
- Dissimilatory nitrate reduction, nitrate => ammonia (M00530)
- Isoleucine biosynthesis, threonine => 2-oxobutanoate => isoleucine (M00570)
- F-type ATPase, prokaryotes and chloroplasts (M00157)
- Phosphate acetyltransferase-acetate kinase pathway, acetyl-CoA => acetate (M00579)
- Leucine biosynthesis, 2-oxoisovalerate => 2-oxoisocaproate (M00432)
- Fatty acid biosynthesis, elongation (M00083)
- CAM (Crassulacean acid metabolism), dark (M00168)
- Pyruvate oxidation, pyruvate => acetyl-CoA (M00307)
- beta-Oxidation (M00087)
- Phosphatidylethanolamine (PE) biosynthesis, PA => PS => PE (M00093)
- dTDP-L-Rha biosynthesis, Glc-1P => dTDP-L-Rha (M00793)
- Lipoic acid biosynthesis, plants and bacteria, octanoyl-ACP => dihydrolipoyl-E2/H (M00881)
- Pyrimidine deoxyribonucleotide biosynthesis, UDP => dTTP (M00938)
- Proline degradation, proline => glutamate (M00970)
- UDP-GlcNAc biosynthesis, prokaryotes, Fru-6P => UDP-GlcNAc (M00909)
- UDP-MurNAc biosynthesis, Fru-6P => UDP-MurNAc (M00995)
- UDP-QuiNAc biosynthesis, UDP-GlcNAc => UDP-QuiNAc (M01009)
- Methylcitrate cycle (M00982)
